Path2Models BMID000000141963: Selenocompound metabolism
Organism: Aciduliprofundum boonei (strain DSM 19572 / T469)
4 reactions and 5 genes.
The model assigns no subsystems; reactions are grouped by the KEGG pathway of their KEGG reaction, so a group may be only a fragment of its pathway. Arrows are two-way because the pipeline did not curate directions.

1. Hydrogen selenide:NADP+ oxidoreductase (MNXR15372_i), EC 1.8.1.2, 1.8.1.9
   2 H(+) + 3 H2O + 3 NADP(+) + hydrogen selenide ⇌ 5 H(+) + selenous acid + 3 NADPH  (intracellular)
   Genes: ABOO_RS06455 [Aboo_1278]

2. ATP:selenate adenylyltransferase (MNXR55908_i), EC 2.7.7.4
   2 H(+) + selenic acid + ATP ⇌ 2 H(+) + diphosphate(3-) + adenosine 5'-phosphoselenate  (intracellular)
   Genes: sat [Aboo_0231] or MetaCyc_GJNL_76_MONOMER or MetaCyc_GJNL_241_MONOMER

3. Selenomethionine:tRNAMet ligase (AMP-forming) (MNXR59708_i), EC 6.1.1.10
   diphosphate(3-) + AMP + Sem-tRNA(Met) ⇌ L-selenomethionine + ATP + tRNA(Met)  (intracellular)
   Genes: metG [Aboo_0094]

4. methaneselenol:NADP+ oxidoreductase (MNXR61128_i), EC 1.8.1.9
   2 H2O + 2 NADP(+) + methylselenol ⇌ 2 H(+) + Methylselenic acid + 2 NADPH  (intracellular)
   Genes: ABOO_RS06455 [Aboo_1278]

Genes: ABOO_RS06455, metG, sat, MetaCyc_GJNL_76_MONOMER, MetaCyc_GJNL_241_MONOMER